One subsystem of Result_A_niger_iMA871 (ankueken/SCC), a genome-scale metabolic model of an organism or community that the file does not name: 11 reactions and 11 genes.

1. Ribose-phosphate pyrophosphokinase
   ATP + D-Ribose 5-phosphate => 5-Phospho-alpha-D-ribose 1-diphosphate + AMP
   Genes: (g52363 or g204746) or g209842

2. Ribose-phosphate pyrophosphokinase
   5-Phospho-alpha-D-ribose 1-diphosphate + AMP => ATP + D-Ribose 5-phosphate
   Genes: (g52363 or g204746) or g209842

3. ATP phosphoribosyltransferase
   ATP + 5-Phospho-alpha-D-ribose 1-diphosphate => Pyrophosphate + N1-(5-Phospho-D-ribosyl)-ATP
   Genes: g54800

4. phosphoribosyl-ATP diphosphatase
   H2O + N1-(5-Phospho-D-ribosyl)-ATP => Pyrophosphate + N1-(5-Phospho-D-ribosyl)-AMP
   Genes: g205513

5. phosphoribosyl-AMP cyclohydrolase
   H2O + N1-(5-Phospho-D-ribosyl)-AMP => 5-(5-Phospho-D-ribosylaminoformimino)-1-(5-phosphoribosyl)-imidazole-4-carboxamide
   Genes: g205513

6. 1-(5-phosphoribosyl)-5-[(5-phosphoribosylamino)methylideneamino]imidazole-4-carboxamide isomerase
   5-(5-Phospho-D-ribosylaminoformimino)-1-(5-phosphoribosyl)-imidazole-4-carboxamide => N-(5'-Phospho-D-1'-ribulosylformimino)-5-amino-1-(5''-phospho-D-ribosyl)-4-imidazolecarboxamide
   Genes: g51056

7. Glutamine amidotransferase:cyclase/imidazole glycerol phosphate synthase
   L-Glutamine + N-(5'-Phospho-D-1'-ribulosylformimino)-5-amino-1-(5''-phospho-D-ribosyl)-4-imidazolecarboxamide => L-Glutamate + D-erythro-1-(Imidazol-4-yl)glycerol 3-phosphate + AICAR
   Genes: g198031

8. Imidazoleglycerol-phosphate dehydratase
   D-erythro-1-(Imidazol-4-yl)glycerol 3-phosphate => H2O + 3-(Imidazol-4-yl)-2-oxopropyl phosphate
   Genes: g200493

9. Histidinol-phosphate aminotransferase
   L-Glutamate + 3-(Imidazol-4-yl)-2-oxopropyl phosphate => L-Histidinol phosphate + 2-Oxoglutarate
   Genes: g171507

10. Histidinol phosphatase
   H2O + L-Histidinol phosphate => Orthophosphate + L-Histidinol
   Genes: g56528

11. Histidinol dehydrogenase
   H2O + 2 NAD(+) + L-Histidinol => 2 NADH + L-Histidine
   Genes: g56640

Subsystem: Histidine biosynthesis